Nicotinate and nicotinamide metabolism in Lactococcus cremoris subsp. cremoris MG1363
Subsystem of Lactococcus lactis subsp. cremoris MG1363_GCF_000009425.1.seed (wupeng1998/PEAR), a genome-scale metabolic model of Lactococcus cremoris subsp. cremoris MG1363. It holds 13 reactions and 9 genes.
The model file names no subsystems; reactions are grouped by the subsystem or pathway that their identifiers have in BiGG, VMH, KEGG or MetaCyc, so a group may be only a fragment of its pathway.

reaction | equation | compartment | EC | gene rule | PMID
N-Ribosylnicotinamide:orthophosphate ribosyltransferase | Phosphate + N-Ribosylnicotinamide ⇌ H+ + Nicotinamide + Ribose 1-phosphate | cytosol | 2.4.2.1 | WP_011835514.1 or WP_011675883.1 | -
Nicotinamide amidohydrolase | H2O + Nicotinamide → NH3 + Niacin | cytosol | 3.5.1.19, 3.5.1.4 | WP_011834351.1 | -
nicotinic acid mononucleotide pyrophosphorylase | H2O + ATP + PRPP + Niacin → ADP + Phosphate + PPi + H+ + Nicotinate ribonucleotide | cytosol | 2.4.2.11, 6.3.4.21 | WP_011835322.1 | -
ATP:nicotinamide-nucleotide adenylyltransferase | ATP + Nicotinate ribonucleotide ⇌ PPi + Deamido-NAD | cytosol | 2.7.7.1, 2.7.7.18 | WP_011834318.1 or WP_011835323.1 | -
deamido-NAD+:ammonia ligase (AMP-forming) | ATP + NH3 + Deamido-NAD → NAD + PPi + AMP + 2 H+ | cytosol | 6.3.1.5, 6.3.5.1 | WP_011835320.1 | -
Nicotinate D-ribonucleotide:diphosphate phosphoribosyltransferase | PPi + Nicotinate ribonucleotide ⇌ PRPP + Niacin | cytosol | 2.4.2.11 | WP_011835322.1 | -
Nicotinate-nucleotide:pyrophosphate phosphoribosyltransferase (carboxylating) | H+ + PRPP + Quinolinate → CO2 + PPi + Nicotinate ribonucleotide | cytosol | 2.4.2.19 | - | -
Nicotinate D-ribonucleoside:orthophosphate ribosyltransferase | Phosphate + Nicotinate D-ribonucleoside ⇌ H+ + Niacin + Ribose 1-phosphate | cytosol | 2.4.2.1 | WP_011675883.1 | -
ATP:N-ribosylnicotinamide 5'-phosphotransferase | ATP + N-Ribosylnicotinamide → ADP + H+ + Nicotinamide ribonucleotide | cytosol | 2.7.1.22 | WP_011835929.1 | -
ATP:nicotinamide-nucleotide adenylyltransferase | ATP + Nicotinamide ribonucleotide → NAD + PPi | cytosol | 2.7.7.1, 2.7.7.18 | WP_011835929.1 or WP_011834318.1 or WP_011835323.1 | -
ATP:NAD+ 2'-phosphotransferase | ATP + NAD → NADP + ADP + H+ | cytosol | 2.7.1.23 | WP_011834436.1 | -
L-aspartate:oxygen oxidoreductase | O2 + L-Aspartate → H2O2 + H+ + Iminoaspartate | cytosol | 1.4.3.16 | - | -
glycerone phosphate:iminosuccinate alkyltransferase (cyclizing) | Iminoaspartate + Glycerone-phosphate → 2 H2O + Phosphate + Quinolinate | cytosol | 2.5.1.72 | - | -

Genes: WP_011834351.1, WP_011834318.1, WP_011835323.1, WP_011835514.1, WP_011675883.1, WP_011835929.1, WP_011835322.1, WP_011834436.1, WP_011835320.1